Phenylalanine, tyrosine and tryptophan biosynthesis in Homo sapiens
Subsystem of blankName (saracardoso/Metabolic_Models), a genome-scale metabolic model of Homo sapiens. It holds 106 reactions and 109 genes.

1. MAR03940, EC 1.14.16.1
   O2 + phenylalanine + tetrahydrobiopterin -> dihydrobiopterin + H2O + tyrosine  (cytosol)
   Genes: PAH
   Evidence: PMID 3298976, 4074362 Closed in the default model.

2. MAR06728, EC 1.14.16.2
   O2 + tetrahydrobiopterin + tyrosine -> dihydrobiopterin + H2O + L-dopa  (cytosol)
   Genes: TH Closed in the default model.

3. MAR06730, EC 2.1.1.6
   L-dopa + SAM -> 3-O-methyldopa + H+ + SAH  (cytosol)
   Genes: COMT or LRRC51 or TOMT
   Evidence: PMID 12075857

4. MAR06731, EC 4.1.1.28
   H+ + L-dopa -> CO2 + dopamine  (cytosol)
   Genes: DDC Closed in the default model.

5. MAR06734
   H2O + salsolinol <-> acetaldehyde + dopamine  (cytosol)
   Evidence: PMID 8891913, 10556560, 8891913, 10556560, 8891913, 10556560

6. MAR06765
   3-methoxytyramine + acetaldehyde -> H2O + N-methylsalsolinol  (cytosol)
   Evidence: PMID 8891913, 10556560, 8891913, 8891913, 10556560, 10556560 Closed in the default model.

7. MAR06741, EC 1.14.17.1
   ascorbate + dopamine + O2 -> dehydroascorbic acid + H2O + noradrenaline  (cytosol)
   Genes: DBH

8. MAR06743, EC 2.1.1.28
   noradrenaline + SAM -> adrenaline + H+ + SAH  (cytosol)
   Genes: PNMT

9. MAR06745, EC 1.4.3.4
   adrenaline + H2O + O2 -> 3,4-dihydroxymandelaldehyde + H2O2 + methylamine  (cytosol)
   Genes: MAOB or MAOA

10. MAR06753, EC 1.2.1.5
   3,4-dihydroxymandelaldehyde + H2O + NAD+ -> 3,4-dihydroxymandelate + 2 H+ + NADH  (cytosol)
   Genes: ALDH3B1 or ALDH3A1 or ALDH3B2 or ALDH1A3
   Evidence: PMID 10424772, 11958479, 3466164

11. MAR06755, EC 2.1.1.6
   3,4-dihydroxymandelate + SAM -> H+ + SAH + vanillylmandelate  (cytosol)
   Genes: COMT or LRRC51 or TOMT Closed in the default model.

12. MAR06754, EC 1.2.1.5
   3,4-dihydroxymandelaldehyde + H2O + NADP+ -> 3,4-dihydroxymandelate + 2 H+ + NADPH  (cytosol)
   Genes: ALDH3B1 or ALDH3A1 or ALDH3B2 or ALDH1A3
   Evidence: PMID 11790142, 12604221 Closed in the default model.

13. MAR06756, EC 1.1.1.1
   3,4-dihydroxymandelaldehyde + H+ + NADH <-> 3,4-dihydroxyphenylethyleneglycol + NAD+  (cytosol)
   Genes: ADHFE1 or ADH6 or ADH1A or ADH7 or ADH1B or ADH5 or ADH4 or ADH1C

14. MAR06746, EC 2.1.1.6
   adrenaline + SAM -> H+ + L-metanephrine + SAH  (cytosol)
   Genes: COMT or LRRC51 or TOMT

15. MAR06747, EC 1.4.3.4
   H2O + L-metanephrine + O2 -> 3-methoxy-4-hydroxyphenylglycolaldehyde + H2O2 + methylamine  (cytosol)
   Genes: MAOB or MAOA Closed in the default model.

16. MAR06748, EC 1.2.1.5
   3-methoxy-4-hydroxyphenylglycolaldehyde + H2O + NAD+ -> 2 H+ + NADH + vanillylmandelate  (cytosol)
   Genes: ALDH3B1 or ALDH3A1 or ALDH3B2 or ALDH1A3
   Evidence: PMID 17379813, 18621017 Closed in the default model.

17. MAR06749, EC 1.2.1.5
   3-methoxy-4-hydroxyphenylglycolaldehyde + H2O + NADP+ -> 2 H+ + NADPH + vanillylmandelate  (cytosol)
   Genes: ALDH3B1 or ALDH3A1 or ALDH3B2 or ALDH1A3
   Evidence: PMID 17379813, 18621017

18. MAR06750, EC 2.1.1.6
   noradrenaline + SAM -> H+ + normetanephrine + SAH  (cytosol)
   Genes: COMT or LRRC51 or TOMT

19. MAR06751, EC 1.4.3.4
   H2O + normetanephrine + O2 -> 3-methoxy-4-hydroxyphenylglycolaldehyde + H+ + H2O2 + NH3  (cytosol)
   Genes: MAOB or MAOA

20. MAR06752, EC 1.4.3.4
   H2O + noradrenaline + O2 -> 3,4-dihydroxymandelaldehyde + H+ + H2O2 + NH3  (cytosol)
   Genes: MAOB or MAOA

21. MAR06758, EC 1.4.3.4, 1.4.3.6, 1.4.3.21, 1.4.3.22
   dopamine + H2O + O2 -> 3,4-dihydroxyphenylacetaldehyde + H+ + H2O2 + NH3  (cytosol)
   Genes: AOC1 or MAOB or AOC3 or AOC2 or MAOA

22. MAR06760, EC 1.2.1.5
   3,4-dihydroxyphenylacetaldehyde + H2O + NAD+ -> 3,4-dihydroxyphenylacetate + 2 H+ + NADH  (cytosol)
   Genes: ALDH3B1 or ALDH3A1 or ALDH3B2 or ALDH1A3 Closed in the default model.

23. MAR06762, EC 2.1.1.6
   3,4-dihydroxyphenylacetate + SAM -> H+ + homovanillate + SAH  (cytosol)
   Genes: COMT or LRRC51 or TOMT

24. MAR06761, EC 1.2.1.5
   3,4-dihydroxyphenylacetaldehyde + H2O + NADP+ -> 3,4-dihydroxyphenylacetate + 2 H+ + NADPH  (cytosol)
   Genes: ALDH3B1 or ALDH3A1 or ALDH3B2 or ALDH1A3

25. MAR06763, EC 2.1.1.6
   dopamine + SAM -> 3-methoxytyramine + H+ + SAH  (cytosol)
   Genes: COMT or LRRC51 or TOMT

26. MAR06764, EC 1.4.3.4
   3-methoxytyramine + H2O + O2 -> 3-methoxy-4-hydroxyphenylacetaldehyde + H+ + H2O2 + NH3  (cytosol)
   Genes: MAOB or MAOA Closed in the default model.

27. MAR06766, EC 1.2.1.5
   3-methoxy-4-hydroxyphenylacetaldehyde + H2O + NAD+ -> 2 H+ + homovanillate + NADH  (cytosol)
   Genes: ALDH3B1 or ALDH3A1 or ALDH3B2 or ALDH1A3
   Evidence: PMID 17379813, 18621017 Closed in the default model.

28. MAR06767, EC 1.2.1.5
   3-methoxy-4-hydroxyphenylacetaldehyde + H2O + NADP+ -> 2 H+ + homovanillate + NADPH  (cytosol)
   Genes: ALDH3B1 or ALDH3A1 or ALDH3B2 or ALDH1A3
   Evidence: PMID 1898068 Closed in the default model.

29. MAR06808, EC 1.11.1.7
   dopamine + H2O2 -> dopamine-O-quinone + 2 H2O  (cytosol)
   Genes: PRDX6 or EPX or PXDN or PXDNL or LPO
   Evidence: PMID 9164836 Closed in the default model.

30. MAR06811, EC 2.5.1.18
   5-S-glutathionyl-dopamine <-> dopamine-O-quinone + GSH  (cytosol)
   Genes: MGST1 or GSTO2 or GSTP1 or MGST2 or GSTT2 or GSTZ1 or GSTT2B or GSTM1 or GSTM5 or GSTM3 or MGST3 or GSTO1 or HPGDS or GSTM4 or GSTA4 or GSTA3 or GSTA5 or GSTK1 or GSTM2 or GSTA1 or GSTA2
   Evidence: PMID 9164836, 10903891

31. MAR06813, EC 1.11.1.7, 1.11.1.8, 1.11.2.2
   dopamine-O-quinone + H2O2 -> dopaminochrome + H+ + 2 H2O  (cytosol)
   Genes: MPO or TPO or PRDX6 or EPX or LPO Closed in the default model.

32. MAR06817, EC 1.6.5.5
   dopaminochrome + H+ + NADPH <-> leukoaminochrome + NADP+  (cytosol)
   Genes: CRYZ
   Evidence: PMID 9164836

33. MAR06883, EC 2.5.1.18
   5-S-glutathionyl-L-dopa <-> GSH + L-dopaquinone  (cytosol)
   Genes: MGST1 or GSTO2 or GSTP1 or MGST2 or GSTT2 or GSTZ1 or GSTT2B or GSTM1 or GSTM5 or GSTM3 or MGST3 or GSTO1 or HPGDS or GSTM4 or GSTA4 or GSTA3 or GSTA5 or GSTK1 or GSTM2 or GSTA1 or GSTA2
   Evidence: PMID 10903891, 10903891, 10903891, 10903891

34. MAR06876
   2-carboxy-2,3-dihydro-5,6-dihydroxyindole + L-dopaquinone -> L-dopa + L-dopachrome  (cytosol)
   Evidence: PMID 11744399 Closed in the default model.

35. MAR06888, EC 5.3.3.12
   L-dopachrome -> 5,6-dihydroxyindole-2-carboxylate  (cytosol)
   Genes: DCT Closed in the default model.

36. MAR06729, EC 1.14.18.1
   2 H+ + O2 + tyrosine -> H2O + L-dopa  (cytosol)
   Genes: TYR Closed in the default model.

37. MAR06768, EC 2.6.1.1, 2.6.1.5, 2.6.1.57
   AKG + tyrosine -> 4-hydroxyphenylpyruvate + glutamate  (cytosol)
   Genes: GOT1 or GOT2 or TAT
   Evidence: PMID 15865, 3207426, 4396841, 7719646, 7999802 Closed in the default model.

38. MAR06772, EC 1.13.11.27
   4-hydroxyphenylpyruvate + O2 -> CO2 + homogentisate  (cytosol)
   Genes: HPD
   Evidence: PMID 2014797, 3037254, 4627454 Closed in the default model.

39. MAR06774, EC 1.13.11.5
   homogentisate + O2 -> 4-maleylacetoacetate + H+  (cytosol)
   Genes: HGD
   Evidence: PMID 7705358, 9244427

40. MAR06776, EC 5.2.1.2
   4-maleylacetoacetate -> fumarylacetoacetate  (cytosol)
   Genes: GSTZ1

41. MAR06778, EC 3.7.1.2
   fumarylacetoacetate + H2O -> acetoacetate + fumarate + H+  (cytosol)
   Genes: FAH
   Evidence: PMID 8364576

42. MAR06782, EC 1.1.1.222, 1.1.1.237
   4-hydroxyphenylpyruvate + H+ + NADH -> 4-hydroxyphenyllactate + NAD+  (cytosol)

43. MAR06783
   4-hydroxyphenyllactate -> 4-coumarate + H2O  (cytosol)

44. MAR06784, EC 6.2.1.12
   4-coumarate + ATP + CoA -> 4-coumaroyl-CoA + AMP + PPi  (cytosol)

45. MAR06785
   4-coumaroyl-CoA + CoA + H2O + NAD+ -> 4-hydroxybenzoyl-CoA + acetyl-CoA + H+ + NADH  (cytosol)

46. MAR06786, EC 3.1.2.23
   4-hydroxybenzoyl-CoA + H2O -> 4-hydroxybenzoate + CoA + H+  (cytosol)

47. MAR04222, EC 2.6.1.7
   4-hydroxy-2-quinolinecarboxylic acid + glutamate + H2O <-> AKG + kynurenine  (cytosol)
   Genes: AADAT or KYAT3 or KYAT1
   Evidence: PMID 10756023, 10756023

48. MAR04244, EC 2.6.1.7
   3-hydroxy-L-kynurenine + AKG -> 4-(2-amino-3-hydroxyphenyl)-2,4-dioxobutanoate + glutamate  (cytosol)
   Genes: AADAT or KYAT3 or KYAT1
   Evidence: PMID 1017797 Closed in the default model.

49. MAR04245
   4-(2-amino-3-hydroxyphenyl)-2,4-dioxobutanoate -> H2O + xanthurenate  (cytosol)
   Evidence: PMID 18124509, 6027578 Closed in the default model.

50. MAR04246, EC 2.6.1.7
   3-hydroxy-L-kynurenine + AKG <-> glutamate + H2O + xanthurenate  (cytosol)
   Genes: AADAT or KYAT3 or KYAT1
   Evidence: PMID 10559215, 8908429

51. MAR06725, EC 2.6.1.1, 2.6.1.5, 2.6.1.57
   AKG + phenylalanine -> glutamate + phenylpyruvate  (cytosol)
   Genes: GOT1 or GOT2 or TAT Closed in the default model.

52. MAR06726, EC 1.13.11.27
   O2 + phenylpyruvate -> 2-hydroxyphenylacetate + CO2  (cytosol)
   Genes: HPD

53. MAR04224, EC 3.7.1.3
   H2O + kynurenine -> alanine + anthranilate + H+  (cytosol)
   Genes: KYNU
   Evidence: PMID 12850267, 2243296, 2732805, 377059, 501446, 6027578, 6466295

54. MAR06720
   2 H+ + kynurenine + UDP-glucuronate -> 3-hydroxykynurenine-O-beta-D-glucoside + UDP  (cytosol) Closed in the default model.

55. MAR06721, EC 3.5.4.-
   3-hydroxykynurenine-O-beta-D-glucoside + NADH -> 4-(2-amino-3-hydroxyphenyl)-4-oxobutanoic acid-O-glucoside + NAD+ + NH3  (cytosol)
   Evidence: PMID 10409626 Closed in the default model.

56. MAR06770, EC 1.4.3.2
   H2O + O2 + tyrosine -> 4-hydroxyphenylpyruvate + H+ + H2O2 + NH3  (cytosol)
   Genes: IL4I1
   Evidence: PMID 15865, 3207426, 4396841, 7719646, 7999802

57. MAR06787, EC 4.1.1.28
   H+ + tyrosine -> CO2 + tyramine  (cytosol)
   Genes: DDC

58. MAR06789, EC 1.4.3.4, 1.4.3.21
   H2O + O2 + tyramine -> 4-hydroxyphenylacetaldehyde + H+ + H2O2 + NH3  (cytosol)
   Genes: AOC1 or MAOB or AOC3 or AOC2 or MAOA

59. MAR06790, EC 1.2.1.5
   4-hydroxyphenylacetaldehyde + H2O + NAD+ -> 4-hydroxyphenylacetate + 2 H+ + NADH  (cytosol)
   Genes: ALDH3B1 or ALDH3A1 or ALDH3B2 or ALDH1A3 Closed in the default model.

60. MAR06791, EC 1.2.1.5
   4-hydroxyphenylacetaldehyde + H2O + NADP+ -> 4-hydroxyphenylacetate + 2 H+ + NADPH  (cytosol)
   Genes: ALDH3B1 or ALDH3A1 or ALDH3B2 or ALDH1A3

61. MAR06874, EC 1.14.18.1
   O2 + tyrosine -> H2O + L-dopaquinone  (cytosol)
   Genes: TYR Closed in the default model.

62. MAR04214, EC 1.13.11.11, 1.13.11.52
   O2 + tryptophan -> L-formylkynurenine  (cytosol)
   Genes: IDO1 or TDO2 or IDO2
   Evidence: PMID 10564724, 446865, 7514170

63. MAR04216, EC 3.5.1.49, 3.5.1.9
   H2O + L-formylkynurenine -> formate + H+ + kynurenine  (cytosol)
   Genes: AFMID Closed in the default model.

64. MAR04218, EC 3.7.1.3
   H2O + L-formylkynurenine -> alanine + formylanthranilate + H+  (cytosol)
   Genes: KYNU
   Evidence: PMID 11354681, 162555, 17334708, 1772066

65. MAR04219, EC 3.5.1.9
   formylanthranilate + H2O -> anthranilate + formate + H+  (cytosol)
   Genes: AFMID
   Evidence: PMID 4140137, 4190298

66. MAR04220, EC 1.14.13.9
   3-hydroxy-L-kynurenine + H2O + NADP+ -> H+ + kynurenine + NADPH + O2  (cytosol)
   Genes: KMO Closed in the default model.

67. MAR04225, EC 3.7.1.3
   3-hydroxy-L-kynurenine + H2O -> 3-hydroxyanthranilate + alanine  (cytosol)
   Genes: KYNU

68. MAR04231, EC 4.1.1.45
   2-amino-3-carboxymuconate semialdehyde + H+ -> 2-aminomuconate semialdehyde + CO2  (cytosol)
   Genes: ACMSD
   Evidence: PMID 12140278

69. MAR04232
   2-aminomuconate semialdehyde <-> H+ + H2O + picolinic acid  (cytosol)
   Evidence: PMID 9291104

70. MAR04233, EC 1.2.1.32
   2-aminomuconate semialdehyde + H2O + NAD+ -> 2-aminomuconate + 2 H+ + NADH  (cytosol) Closed in the default model.

71. MAR04235, EC 1.5.1.-
   2-aminomuconate + H2O + NADPH -> 2-oxoadipate + NADP+ + NH3  (cytosol) Closed in the default model.

72. MAR04242, EC 1.3.8.6
   glutaryl-CoA + H+ + ubiquinone -> CO2 + crotonyl-CoA + ubiquinol  (mitochondria)
   Genes: GCDH
   Evidence: PMID 3081514

73. MAR04243, EC 1.3.8.6
   FAD + glutaryl-CoA + H+ -> CO2 + crotonyl-CoA + FADH2  (mitochondria)
   Genes: GCDH

74. MAR06707, EC 4.1.1.28
   H+ + tryptophan -> CO2 + tryptamine  (cytosol)
   Genes: DDC

75. MAR06713, EC 1.4.3.4, 1.4.3.22
   H2O + O2 + tryptamine -> H+ + H2O2 + indole-3-acetaldehyde + NH3  (cytosol)
   Genes: AOC1 or MAOB or MAOA

76. MAR06714, EC 1.2.1.3
   H2O + indole-3-acetaldehyde + NAD+ -> 2 H+ + indoleacetate + NADH  (cytosol)
   Genes: ALDH3A2 or ALDH2 or ALDH1B1 or ALDH9A1 or ALDH7A1

77. MAR06716, EC 1.13.11.52
   5-hydroxy-L-tryptophan + O2 -> 5-hydroxy-N-formylkynurenine  (cytosol)
   Genes: IDO1 or IDO2 Closed in the default model.

78. MAR06717, EC 3.5.1.9
   5-hydroxy-N-formylkynurenine + H2O -> 5-hydroxykynurenine + formate + H+  (cytosol)
   Genes: AFMID Closed in the default model.

79. MAR06718, EC 4.1.1.28
   5-hydroxykynurenine + H+ -> 5-hydroxykynurenamine + CO2  (cytosol)
   Genes: DDC Closed in the default model.

80. MAR06719, EC 1.4.3.4
   5-hydroxykynurenamine + O2 -> 4,6-dihydroxyquinoline + H+ + H2O2 + NH3  (cytosol)
   Genes: MAOB or MAOA Closed in the default model.

81. MAR06736, EC 2.1.1.6
   salsolinol + SAM -> H+ + N-methylsalsolinol + SAH  (cytosol)
   Genes: COMT or LRRC51 or TOMT
   Evidence: PMID 10556560, 8891913, 10556560, 8891913, 10556560, 8891913, 10556560, 8891913 Closed in the default model.

82. MAR06738
   H2O + salsolinol-1-carboxylate -> dopamine + pyruvate  (cytosol)
   Evidence: PMID 10556560, 10556560, 8891914, 8891914, 8891914, 10556560 Closed in the default model.

83. MAR06740, EC 4.1.1.28
   salsolinol-1-carboxylate -> 1,2-dehydrosalsolinol + CO2 + 2 H+  (cytosol)
   Genes: DDC
   Evidence: PMID 10556560, 8891913, 10556560, 8891913, 10556560, 8891913, 10556560, 8891913 Closed in the default model.

84. MAR06742
   4,6,7-trihydroxy-1,2,3,4-tetrahydroisoquinoline + H2O -> formaldehyde + noradrenaline  (cytosol)
   Evidence: PMID 8891913 Closed in the default model.

85. MAR06807
   6,7-dihydroxy-1,2,3,4-tetrahydroisoquinoline + H2O -> dopamine + formaldehyde  (cytosol)
   Evidence: PMID 8891913 Closed in the default model.

86. MAR06849, EC 1.97.1.10
   3,5-diiodo-L-thyronine + NADPH -> 3-monoiodo-L-thyronine + iodide + NADP+  (endoplasmic reticulum)
   Genes: DIO2 or DIO1 Closed in the default model.

87. MAR06841, EC 1.97.1.10
   3,5-diiodo-L-thyronine + iodide + NADP+ -> NADPH + triiodothyronine  (endoplasmic reticulum)
   Genes: DIO2 or DIO1 Closed in the default model.

88. MAR06875
   2-carboxy-2,3-dihydro-5,6-dihydroxyindole + H+ -> L-dopaquinone  (cytosol)
   Evidence: PMID 11744399 Closed in the default model.

89. MAR06877
   5-S-cysteinyldopa -> cysteine + L-dopaquinone  (cytosol)
   Evidence: PMID 8931873, 8819121, 8819121, 8931873, 8819121, 8931873 Closed in the default model.

90. MAR07628, EC 1.11.1.7
   O2 + phenylalanine -> 2-phenylacetamide + CO2 + H2O  (cytosol)
   Genes: PRDX6 or EPX or PXDN or PXDNL or LPO

91. MAR07756, EC 3.5.1.4
   2-phenylacetamide + H2O -> H+ + NH3 + phenylacetate  (cytosol)
   Genes: FAAH2

92. MAR08794
   ATP + CoA + phenylacetate -> AMP + phenylacetyl-CoA + PPi  (cytosol)

93. MAR08795
   glutamine + phenylacetyl-CoA -> CoA + phenylacetylglutamine  (cytosol)

94. MAR08796, EC 2.3.1.13
   glycine + phenylacetyl-CoA -> CoA + H+ + phenylacetylglycine  (cytosol)
   Genes: GLYAT Closed in the default model.

95. MAR08539, EC 1.14.16.1
   O2 + phenylalanine + tetrahydrobiopterin -> 4alpha-hydroxytetrahydrobiopterin + tyrosine  (cytosol)
   Genes: PAH Closed in the default model.

96. MAR06826, EC 1.97.1.10, 1.97.1.11
   3,3-diiodo-L-thyronine + iodide + NADP+ <-> NADPH + triiodothyronine  (cytosol)
   Genes: DIO3 or DIO2 or DIO1

97. MAR06854, EC 1.97.1.10
   iodide + NADP+ + triiodothyronine <-> NADPH + thyroxine  (cytosol)
   Genes: DIO2 or DIO1

98. MAR06829, EC 2.8.2.-
   3,3-diiodo-L-thyronine + PAPS -> 3,3-diiodo-L-thyronine-4-O-sulfate + H+ + PAP  (cytosol)
   Genes: NDST1 or UST or CHST10 or CHST8 or SULT4A1 or CHST5 or HS6ST1 or NDST4 or CHST4 or CHST7 or HS2ST1 or CHST9 or GAL3ST2 or NDST3 or NDST2 or HS6ST2 or SULT1B1 or CHST2 or GAL3ST3 or CHST6 or HS6ST3 or GAL3ST4 or SULT1C4 or SULT1C2
   Evidence: PMID 10199779, 9463486, 8767510, 11397879, 12039030 Closed in the default model.

99. MAR06831, EC 3.1.6.2
   3,3-diiodo-L-thyronine-4-O-sulfate + H2O -> 3,3-diiodo-L-thyronine + H+ + sulfate  (cytosol)
   Genes: STS
   Evidence: PMID 8767510, 2765556, 7263841, 11861502, 3988241 Closed in the default model.

100. MAR06834, EC 1.97.1.10
   3,3-diiodo-L-thyronine + iodide + NADP+ <-> NADPH + reverse triiodthyronine  (cytosol)
   Genes: DIO2 or DIO1

101. MAR06838, EC 2.8.2.-
   PAPS + reverse triiodthyronine -> 3,5,3-triiodothyronine-4-sulfate + H+ + PAP  (cytosol)
   Genes: SULT1B1 or SULT1C2
   Evidence: PMID 10199779, 9463486, 8767510, 11397879, 12039030 Closed in the default model.

102. MAR06839, EC 3.1.6.2
   3,5,3-triiodothyronine-4-sulfate + H2O -> H+ + reverse triiodthyronine + sulfate  (cytosol)
   Genes: STS
   Evidence: PMID 3988241, 8767510, 2765556, 7263841, 11861502 Closed in the default model.

103. MAR06844, EC 2.8.2.-
   3,5-diiodo-L-thyronine + PAPS -> 3,5-diiodo-L-thyronine-4-O-sulfate + H+ + PAP  (cytosol)
   Genes: SULT1B1 or SULT1C2
   Evidence: PMID 10199779, 9463486, 8767510, 11397879, 12039030 Closed in the default model.

104. MAR06845, EC 3.1.6.2
   3,5-diiodo-L-thyronine-4-O-sulfate + H2O -> 3,5-diiodo-L-thyronine + H+ + sulfate  (cytosol)
   Genes: STS
   Evidence: PMID 3988241, 8767510, 2765556, 7263841, 11861502 Closed in the default model.

105. MAR06850, EC 2.8.2.-
   3-monoiodo-L-thyronine + PAPS -> 3-monoiodo-L-thyronine-4-O-sulfate + H+ + PAP  (cytosol)
   Genes: SULT1B1 or SULT1C2
   Evidence: PMID 10199779, 9463486, 8767510, 11397879, 12039030 Closed in the default model.

106. MAR06851, EC 3.1.6.2
   3-monoiodo-L-thyronine-4-O-sulfate + H2O -> 3-monoiodo-L-thyronine + H+ + sulfate  (cytosol)
   Genes: STS
   Evidence: PMID 3988241, 8767510, 2765556, 7263841, 11861502 Closed in the default model.